One subsystem of AGORA2 Escherichia coli 2756500, a genome-scale metabolic model of Escherichia coli 2756500, version 2.01: 8 reactions and 20 genes.

reaction | equation | compartment | EC | gene rule | PMID
Aminobutyraldehyde Dehydrogenase | 4-Aminobutanal + Water + Nicotinamide adenine dinucleotide → 4-Aminobutanoate + 2 proton + Nicotinamide adenine dinucleotide - reduced | cytosol | 1.2.1.-, 1.2.1.19, 1.2.1.3 | (WP_001075711.1 or WP_000183978.1 or WP_001456128.1 or WP_000153502.1) or EC2756500_RS11285 or (WP_001375360.1 or EC2756500_RS21150 or WP_001289162.1) or EC2756500_RS09000 | -
4-Aminobutyraldehyde:nad[c]+ oxidoreductase | 4-Aminobutanal + Water + Nicotinamide adenine dinucleotide phosphate ⇌ 4-Aminobutanoate + 2 proton + Nicotinamide adenine dinucleotide phosphate - reduced | cytosol | 1.2.1.3 | WP_001456128.1 or WP_000183978.1 or WP_000153502.1 or WP_001075711.1 | -
Aspartate 1-Decarboxylase | L-aspartate + proton → beta-alanine + Carbon dioxide | cytosol | 4.1.1.11, 4.1.1.15 | 1116012.3.391.peg | -
beta-Alanyl-N(pai)-methyl-L-histidine hydrolase | Anserine + Water ⇌ 3-Methylhistidine + beta-alanine | cytosol | - | WP_001679904.1 | -
N-(D-1-carboxyethyl)-beta-alanine:NAD+ oxidoreductase(beta-alanine-forming) | beta-Alanopine + Water + Nicotinamide adenine dinucleotide ⇌ beta-alanine + proton + Nicotinamide adenine dinucleotide - reduced + Pyruvate | cytosol | - | EC2756500_RS27100 or EC2756500_RS00645 or WP_000624375.1 or EC2756500_RS01655 | -
N-Acetyl-beta-alanine amidohydrolase | Water + N-Acetyl-beta-alanine ⇌ Acetate + beta-alanine | cytosol | - | EC2756500_RS04800 or WP_001324786.1 or WP_001729686.1 | -
beta-Alanyl-CoA cmmonia-lyase | beta-Alanyl-CoA ⇌ proton + Ammonium + acryloyl-CoA(4-) | cytosol | - | EC2756500_RS24035 or WP_001593741.1 | -
Beta-Aminopropion Aldehyde:NAD+ Oxidoreductase | beta-Aminopropion aldehyde + Water + Nicotinamide adenine dinucleotide → beta-alanine + 2 proton + Nicotinamide adenine dinucleotide - reduced | cytosol | - | (WP_001075711.1 or WP_000183978.1 or WP_001456128.1 or WP_000153502.1) or EC2756500_RS09000 | -

Genes: WP_001075711.1, WP_000183978.1, WP_001456128.1, WP_000153502.1, EC2756500_RS11285, WP_001375360.1, EC2756500_RS21150, WP_001289162.1, EC2756500_RS09000, 1116012.3.391.peg, EC2756500_RS24035, WP_001593741.1, WP_001679904.1, EC2756500_RS27100, EC2756500_RS00645, WP_000624375.1, EC2756500_RS01655, EC2756500_RS04800, WP_001324786.1, WP_001729686.1

Subsystem: Beta-alanine metabolism